SRR9275361.asm1 (Gibbons-Lab/2021_microbiome_course_data): Energy Production and Conversion
Organism: an organism or community that the file does not name
3 reactions and 1 gene.
The model file names no subsystems; reactions are grouped by the subsystem or pathway that their identifiers have in BiGG, VMH, KEGG or MetaCyc, so a group may be only a fragment of its pathway.

1. FADH2 dehydrogenase (menaquinone 7 as acceptor)
   FADH2 + Menaquinone 7 → FAD + Menaquinol 7  (cytosol)

2. Glyceraldehyde-3-phosphate dehydrogenase
   Glyceraldehyde 3-phosphate + NAD+ + Phosphate → 3-Phospho-D-glyceroyl phosphate + NADH + H+  (cytosol)
   Genes: k141_71_39

3. D-ribulokinase (reversible)
   ATP + D-Ribulose → ADP + D-Ribulose 5-phosphate + H+  (cytosol)